1,3-propanediol biosynthesis (engineered) in an organism or community that the file does not name
Subsystem of GCA_000026225.1 (dienerlab/2026_strain_course), a genome-scale metabolic model of an organism or community that the file does not name. It holds 70 reactions and 14 genes.

1. ATP:D-fructose 6-phosphotransferase (rxn00547_c0), EC 2.7.1.1, 2.7.1.2
   ATP + D-Fructose -> H+ + ADP + D-fructose-6-phosphate  (cytosol)
   Genes: CU928158_2_718

2. ATP:D-fructose-6-phosphate 1-phosphotransferase (rxn00545_c0), EC 2.7.1.11
   ATP + D-fructose-6-phosphate -> H+ + ADP + D-fructose-1,6-bisphosphate  (cytosol)
   Genes: CU928158_2_1255 or CU928158_2_3643

3. D-fructose-1,6-bisphosphate D-glyceraldehyde-3-phosphate-lyase (glycerone-phosphate-forming) (rxn00786_c0), EC 4.1.2.13
   D-fructose-1,6-bisphosphate <-> Glycerone-phosphate + Glyceraldehyde3-phosphate  (cytosol)
   Genes: CU928158_2_2072 or CU928158_2_2714 or CU928158_2_4122

4. sn-Glycerol-3-phosphate:NAD+ 2-oxidoreductase (rxn00611_c0), EC 1.1.1.94
   H+ + NADH + Glycerone-phosphate -> NAD + Glycerol-3-phosphate  (cytosol)
   Genes: CU928158_2_3423

5. sn-glycerol-3-phosphate phosphohydrolase (rxn00610_c0), EC 3.1.3.21
   H2O + Glycerol-3-phosphate -> Phosphate + Glycerol  (cytosol)

6. glycerol hydro-lyase (3-hydroxypropanal-forming) (rxn00768_c0), EC 4.2.1.30
   Glycerol -> H2O + 3-Hydroxypropanal  (cytosol)
   Genes: CU928158_2_1901 and CU928158_2_1902

7. Glycerol hydro-lyase (rxn00769_c0), EC 4.2.1.30
   Glycerol -> H2O + Lactaldehyde  (cytosol)
   Genes: CU928158_2_1901 and CU928158_2_1902

8. Glycerol hydro-lyase (rxn15106_c0), EC 4.2.1.30
   Glycerol -> H2O + L-Lactaldehyde  (cytosol)
   Genes: CU928158_2_1901 and CU928158_2_1902

9. Glycerol hydro-lyase (rxn15107_c0), EC 4.2.1.30
   Glycerol -> H2O + D-Lactaldehyde  (cytosol)
   Genes: CU928158_2_1901 and CU928158_2_1902

10. Sedoheptulose 1,7-bisphosphate D-glyceraldehyde-3-phosphate-lyase (rxn01334_c0), EC 4.1.2.13
   Sedoheptulose 1,7-bisphosphate <-> Glycerone-phosphate + D-Erythrose4-phosphate  (cytosol)
   Genes: CU928158_2_2072 or CU928158_2_2714 or CU928158_2_4122

11. D-Fructose 1-phosphate D-glyceraldehyde-3-phosphate-lyase (rxn01870_c0), EC 4.1.2.13
   D-fructose-1-phosphate <-> Glycerone-phosphate + D-Glyceraldehyde  (cytosol)
   Genes: CU928158_2_2072 or CU928158_2_2714 or CU928158_2_4122

12. beta-D-fructose-1,6-bisphosphate D-glyceraldehyde-3-phosphate-lyase (glycerone-phosphate-forming) (rxn15116_c0), EC 4.1.2.13
   1,6-di-O-phosphonato-beta-D-fructofuranose <-> Glycerone-phosphate + Glyceraldehyde3-phosphate  (cytosol)
   Genes: CU928158_2_2072 or CU928158_2_2714 or CU928158_2_4122

13. CTP:D-fructose-6-phosphate 1-phosphotransferase (rxn00554_c0), EC 2.7.1.11
   CTP + D-fructose-6-phosphate -> H+ + CDP + D-fructose-1,6-bisphosphate  (cytosol)
   Genes: CU928158_2_1255 or CU928158_2_3643

14. UTP:D-fructose-6-phosphate 1-phosphotransferase (rxn00556_c0), EC 2.7.1.11
   UTP + D-fructose-6-phosphate -> H+ + UDP + D-fructose-1,6-bisphosphate  (cytosol)
   Genes: CU928158_2_1255 or CU928158_2_3643

15. ITP:D-fructose-6-phosphate 1-phosphotransferase (rxn00557_c0), EC 2.7.1.11
   ITP + D-fructose-6-phosphate -> H+ + IDP + D-fructose-1,6-bisphosphate  (cytosol)
   Genes: CU928158_2_1255 or CU928158_2_3643

16. D-glucose-6-phosphate aldose-ketose-isomerase (rxn00558_c0), EC 5.3.1.9
   D-glucose-6-phosphate <-> D-fructose-6-phosphate  (cytosol)
   Genes: CU928158_2_3888

17. beta-D-Glucose 6-phosphate ketol-isomerase (rxn02380_c0), EC 5.3.1.9
   beta-D-Glucose 6-phosphate <-> D-fructose-6-phosphate  (cytosol)
   Genes: CU928158_2_3888

18. ITP:D-fructose 6-phosphotransferase (rxn00635_c0), EC 2.7.1.1, 2.7.1.2
   D-Fructose + ITP -> H+ + IDP + D-fructose-6-phosphate  (cytosol)
   Genes: CU928158_2_718

19. dATP:D-fructose 6-phosphotransferase (rxn00842_c0), EC 2.7.1.1, 2.7.1.2
   D-Fructose + dATP -> H+ + D-fructose-6-phosphate + dADP  (cytosol)
   Genes: CU928158_2_718

20. ATP:D-mannose 6-phosphotransferase (rxn00975_c0), EC 2.7.1.1, 2.7.1.2
   ATP + D-Mannose -> H+ + ADP + D-mannose-6-phosphate  (cytosol)
   Genes: CU928158_2_718

21. ITP:D-mannose 6-phosphotransferase (rxn00976_c0), EC 2.7.1.1, 2.7.1.2
   ITP + D-Mannose -> H+ + IDP + D-mannose-6-phosphate  (cytosol)
   Genes: CU928158_2_718

22. dATP:D-mannose 6-phosphotransferase (rxn00978_c0), EC 2.7.1.1, 2.7.1.2
   dATP + D-Mannose -> H+ + D-mannose-6-phosphate + dADP  (cytosol)
   Genes: CU928158_2_718

23. ATP:beta-D-glucose 6-phosphotransferase (rxn01169_c0), EC 2.7.1.1, 2.7.1.2
   beta-D-Glucose + ATP -> H+ + ADP + beta-D-Glucose 6-phosphate  (cytosol)
   Genes: CU928158_2_718

24. alpha-D-Glucose 6-phosphate ketol-isomerase (rxn01977_c0), EC 5.3.1.9
   D-glucose-6-phosphate <-> beta-D-Glucose 6-phosphate  (cytosol)
   Genes: CU928158_2_3888

25. ATP:Sedoheptulose 7-phosphate 1-phosphotransferase (rxn01343_c0), EC 2.7.1.11
   ATP + Sedoheptulose7-phosphate -> H+ + ADP + Sedoheptulose 1,7-bisphosphate  (cytosol)
   Genes: CU928158_2_1255 or CU928158_2_3643

26. CTP:Sedoheptulose 7-phosphate 1-phosphotransferase (rxn01346_c0), EC 2.7.1.11
   CTP + Sedoheptulose7-phosphate -> H+ + CDP + Sedoheptulose 1,7-bisphosphate  (cytosol)
   Genes: CU928158_2_1255 or CU928158_2_3643

27. UTP:Sedoheptulose 7-phosphate 1-phosphotransferase (rxn01347_c0), EC 2.7.1.11
   UTP + Sedoheptulose7-phosphate -> H+ + UDP + Sedoheptulose 1,7-bisphosphate  (cytosol)
   Genes: CU928158_2_1255 or CU928158_2_3643

28. ITP:Sedoheptulose 7-phosphate 1-phosphotransferase (rxn01348_c0), EC 2.7.1.11
   ITP + Sedoheptulose7-phosphate -> H+ + IDP + Sedoheptulose 1,7-bisphosphate  (cytosol)
   Genes: CU928158_2_1255 or CU928158_2_3643

29. ATP:D-glucosamine 6-phosphotransferase (rxn01439_c0), EC 2.7.1.1, 2.7.1.2
   ATP + GLUM -> H+ + ADP + D-Glucosamine phosphate  (cytosol)
   Genes: CU928158_2_718

30. ITP:D-glucosamine 6-phosphotransferase (rxn01442_c0), EC 2.7.1.1, 2.7.1.2
   ITP + GLUM -> H+ + IDP + D-Glucosamine phosphate  (cytosol)
   Genes: CU928158_2_718

31. dATP:D-glucosamine 6-phosphotransferase (rxn01443_c0), EC 2.7.1.1, 2.7.1.2
   dATP + GLUM -> H+ + D-Glucosamine phosphate + dADP  (cytosol)
   Genes: CU928158_2_718

32. ATP:D-hexose 6-phosphotransferase (rxn02042_c0), EC 2.7.1.1, 2.7.1.2
   ATP + D-Hexose -> ADP + D-Hexose 6-phosphate  (cytosol)
   Genes: CU928158_2_718

33. ITP:D-hexose 6-phosphotransferase (rxn02043_c0), EC 2.7.1.1, 2.7.1.2
   ITP + D-Hexose -> IDP + D-Hexose 6-phosphate  (cytosol)
   Genes: CU928158_2_718

34. dATP:D-hexose 6-phosphotransferase (rxn02044_c0), EC 2.7.1.1, 2.7.1.2
   dATP + D-Hexose -> dADP + D-Hexose 6-phosphate  (cytosol)
   Genes: CU928158_2_718

35. ATP:D-hexose 6-phosphotransferase (rxn02057_c0), EC 2.7.1.1, 2.7.1.2
   ATP + Sorbitol -> H+ + ADP + Sorbitol 6-phosphate  (cytosol)
   Genes: CU928158_2_718

36. ITP:D-hexose 6-phosphotransferase (rxn02059_c0), EC 2.7.1.1, 2.7.1.2
   ITP + Sorbitol -> H+ + IDP + Sorbitol 6-phosphate  (cytosol)
   Genes: CU928158_2_718

37. dATP:D-hexose 6-phosphotransferase (rxn02060_c0), EC 2.7.1.1, 2.7.1.2
   dATP + Sorbitol -> H+ + dADP + Sorbitol 6-phosphate  (cytosol)
   Genes: CU928158_2_718

38. ATP:D-tagatose-6-phosphate 1-phosphotransferase (rxn02314_c0), EC 2.7.1.11
   ATP + D-Tagatose 6-phosphate -> H+ + ADP + D-Tagatose 1,6-biphosphate  (cytosol)
   Genes: CU928158_2_1255 or CU928158_2_3643

39. CTP:D-Tagatose 6-phosphate 1-phosphotransferase (rxn02315_c0), EC 2.7.1.11
   CTP + D-Tagatose 6-phosphate -> H+ + CDP + D-Tagatose 1,6-biphosphate  (cytosol)
   Genes: CU928158_2_1255 or CU928158_2_3643

40. UTP:D-Tagatose 6-phosphate 1-phosphotransferase (rxn02316_c0), EC 2.7.1.11
   UTP + D-Tagatose 6-phosphate -> H+ + UDP + D-Tagatose 1,6-biphosphate  (cytosol)
   Genes: CU928158_2_1255 or CU928158_2_3643

41. ITP:D-Tagatose 6-phosphate 1-phosphotransferase (rxn02317_c0), EC 2.7.1.11
   ITP + D-Tagatose 6-phosphate -> H+ + IDP + D-Tagatose 1,6-biphosphate  (cytosol)
   Genes: CU928158_2_1255 or CU928158_2_3643

42. D-glucose transport in via proton symport (rxn05573_c0)
   D-Glucose [extracellular space] + H+ [extracellular space] -> H+ [cytosol] + D-Glucose [cytosol]
   Genes: CU928158_2_2144 or CU928158_2_2737 or CU928158_2_3749 or CU928158_2_81

43. ATP:D-glucose 6-phosphotransferase (rxn00216_c0), EC 2.7.1.1, 2.7.1.2
   D-Glucose + ATP -> H+ + ADP + D-glucose-6-phosphate  (cytosol)
   Genes: CU928158_2_718

44. ITP:D-glucose 6-phosphotransferase (rxn00518_c0), EC 2.7.1.1, 2.7.1.2
   D-Glucose + ITP -> H+ + D-glucose-6-phosphate + IDP  (cytosol)
   Genes: CU928158_2_718

45. dATP:D-glucose 6-phosphotransferase (rxn00841_c0), EC 2.7.1.1, 2.7.1.2
   D-Glucose + dATP -> H+ + D-glucose-6-phosphate + dADP  (cytosol)
   Genes: CU928158_2_718

46. sn-glycerol-1-phosphate phosphohydrolase (rxn14260_c0), EC 3.1.3.21
   H2O + DL-Glyceryl 1-phosphate -> Phosphate + H+ + Glycerol  (cytosol)

47. ITP:D-glucose 6-phosphotransferase (rxn15058_c0), EC 2.7.1.1, 2.7.1.2
   ITP + ALPHA-D-GLUCOSE -> H+ + IDP + 6-O-phosphonato-alpha-D-glucopyranose  (cytosol)
   Genes: CU928158_2_718

48. alpha-D-Glucose 6-phosphate ketol-isomerase (rxn15364_c0), EC 5.3.1.9
   6-O-phosphonato-alpha-D-glucopyranose <-> 6-O-phosphonato-beta-D-fructofuranose  (cytosol)
   Genes: CU928158_2_3888

49. CTP:D-fructose-6-phosphate 1-phosphotransferase (rxn15063_c0), EC 2.7.1.11
   CTP + 6-O-phosphonato-beta-D-fructofuranose -> H+ + CDP + 1,6-di-O-phosphonato-beta-D-fructofuranose  (cytosol)
   Genes: CU928158_2_1255 or CU928158_2_3643

50. UTP:D-fructose-6-phosphate 1-phosphotransferase (rxn15065_c0), EC 2.7.1.11
   UTP + 6-O-phosphonato-beta-D-fructofuranose -> H+ + UDP + 1,6-di-O-phosphonato-beta-D-fructofuranose  (cytosol)
   Genes: CU928158_2_1255 or CU928158_2_3643

51. ITP:D-fructose-6-phosphate 1-phosphotransferase (rxn15066_c0), EC 2.7.1.11
   ITP + 6-O-phosphonato-beta-D-fructofuranose -> H+ + IDP + 1,6-di-O-phosphonato-beta-D-fructofuranose  (cytosol)
   Genes: CU928158_2_1255 or CU928158_2_3643

52. ATP:D-fructose-6-phosphate 1-phosphotransferase (rxn15493_c0), EC 2.7.1.11
   ATP + 6-O-phosphonato-beta-D-fructofuranose -> H+ + ADP + 1,6-di-O-phosphonato-beta-D-fructofuranose  (cytosol)
   Genes: CU928158_2_1255 or CU928158_2_3643

53. ITP:D-glucose 6-phosphotransferase (rxn15059_c0), EC 2.7.1.1, 2.7.1.2
   beta-D-Glucose + ITP -> H+ + IDP + beta-D-Glucose 6-phosphate  (cytosol)
   Genes: CU928158_2_718

54. ATP:D-fructose 6-phosphotransferase (rxn15081_c0), EC 2.7.1.1, 2.7.1.2
   ATP + D-Fructose -> H+ + ADP + 6-O-phosphonato-beta-D-fructofuranose  (cytosol)
   Genes: CU928158_2_718

55. ITP:D-fructose 6-phosphotransferase (rxn15084_c0), EC 2.7.1.1, 2.7.1.2
   D-Fructose + ITP -> H+ + IDP + 6-O-phosphonato-beta-D-fructofuranose  (cytosol)
   Genes: CU928158_2_718

56. dATP:D-glucose 6-phosphotransferase (rxn15148_c0), EC 2.7.1.1, 2.7.1.2
   dATP + ALPHA-D-GLUCOSE -> H+ + dADP + 6-O-phosphonato-alpha-D-glucopyranose  (cytosol)
   Genes: CU928158_2_718

57. dATP:D-glucose 6-phosphotransferase (rxn15149_c0), EC 2.7.1.1, 2.7.1.2
   beta-D-Glucose + dATP -> H+ + dADP + beta-D-Glucose 6-phosphate  (cytosol)
   Genes: CU928158_2_718

58. dATP:D-fructose 6-phosphotransferase (rxn15150_c0), EC 2.7.1.1, 2.7.1.2
   D-Fructose + dATP -> H+ + dADP + 6-O-phosphonato-beta-D-fructofuranose  (cytosol)
   Genes: CU928158_2_718

59. ATP:D-mannose 6-phosphotransferase (rxn15173_c0), EC 2.7.1.1, 2.7.1.2
   ATP + ALPHA-D-MANNOSE -> H+ + ADP + D-mannose-6-phosphate  (cytosol)
   Genes: CU928158_2_718

60. ATP:D-mannose 6-phosphotransferase (rxn15174_c0), EC 2.7.1.1, 2.7.1.2
   ATP + beta-D-Mannose -> H+ + ADP + D-mannose-6-phosphate  (cytosol)
   Genes: CU928158_2_718

61. ITP:D-mannose 6-phosphotransferase (rxn15175_c0), EC 2.7.1.1, 2.7.1.2
   ITP + ALPHA-D-MANNOSE -> H+ + IDP + D-mannose-6-phosphate  (cytosol)
   Genes: CU928158_2_718

62. ITP:D-mannose 6-phosphotransferase (rxn15176_c0), EC 2.7.1.1, 2.7.1.2
   ITP + beta-D-Mannose -> H+ + IDP + D-mannose-6-phosphate  (cytosol)
   Genes: CU928158_2_718

63. dATP:D-mannose 6-phosphotransferase (rxn15180_c0), EC 2.7.1.1, 2.7.1.2
   dATP + ALPHA-D-MANNOSE -> H+ + D-mannose-6-phosphate + dADP  (cytosol)
   Genes: CU928158_2_718

64. dATP:D-mannose 6-phosphotransferase (rxn15181_c0), EC 2.7.1.1, 2.7.1.2
   dATP + beta-D-Mannose -> H+ + D-mannose-6-phosphate + dADP  (cytosol)
   Genes: CU928158_2_718

65. ATP:alpha-D-glucose 6-phosphotransferase (rxn15249_c0), EC 2.7.1.1, 2.7.1.2
   ATP + ALPHA-D-GLUCOSE -> H+ + ADP + 6-O-phosphonato-alpha-D-glucopyranose  (cytosol)
   Genes: CU928158_2_718

66. ATP:D-glucosamine 6-phosphotransferase (rxn15284_c0), EC 2.7.1.1, 2.7.1.2
   ATP + beta-D-Glucosamine -> H+ + ADP + D-Glucosamine phosphate  (cytosol)
   Genes: CU928158_2_718

67. ITP:D-glucosamine 6-phosphotransferase (rxn15287_c0), EC 2.7.1.1, 2.7.1.2
   ITP + beta-D-Glucosamine -> H+ + IDP + D-Glucosamine phosphate  (cytosol)
   Genes: CU928158_2_718

68. dATP:D-glucosamine 6-phosphotransferase (rxn15288_c0), EC 2.7.1.1, 2.7.1.2
   dATP + beta-D-Glucosamine -> H+ + D-Glucosamine phosphate + dADP  (cytosol)
   Genes: CU928158_2_718

69. ATP:D-fructose 6-phosphotransferase (rxn15435_c0), EC 2.7.1.1, 2.7.1.2
   ATP + FRUCTOSE -> H+ + ADP + 6-O-phosphonato-beta-D-fructofuranose  (cytosol)
   Genes: CU928158_2_718

70. alpha-glycerophosphatase (rxn19850_c0), EC 3.1.3.21
   H2O + 2,3-dihydroxypropyl phosphate -> Phosphate + Glycerol  (cytosol)

Genes: CU928158_2_718, CU928158_2_1255, CU928158_2_3643, CU928158_2_3888, CU928158_2_3423, CU928158_2_1901, CU928158_2_1902, CU928158_2_2072, CU928158_2_2714, CU928158_2_4122, CU928158_2_2144, CU928158_2_2737, CU928158_2_3749, CU928158_2_81